One subsystem of BC03LN_64 (blhansen/GEM_method_review), a genome-scale metabolic model of an organism or community that the file does not name: 17 reactions and 16 genes.
The model file names no subsystems; reactions are grouped by the subsystem or pathway that their identifiers have in BiGG, VMH, KEGG or MetaCyc, so a group may be only a fragment of its pathway.

1. ADPribose diphosphatase, EC 3.6.1.13
   ADP-D-ribose(2-) + H2O => AMP(2-) + 2 H+ + alpha-D-ribofuranose 5-phosphate  (cytoplasm)
   Genes: HGNC:8052

2. adenylate kinase, EC 2.7.4.3
   AMP(2-) + ATP(4-) <=> 2 ADP(3-)  (cytoplasm)
   Genes: HGNC:20091 or HGNC:361 or HGNC:362 or HGNC:365

3. adentylate kinase (GTP), EC 2.7.4.10, 2.7.4.4
   AMP(2-) + GTP(4-) <=> ADP(3-) + GDP(3-)  (cytoplasm)
   Genes: HGNC:365

4. nucleoside-diphosphate kinase (ATP:GDP), EC 2.7.4.6
   ATP(4-) + GDP(3-) <=> ADP(3-) + GTP(4-)  (cytoplasm)
   Genes: HGNC:20461 or HGNC:20567 or (HGNC:7849 and HGNC:7850) or HGNC:7851

5. nucleoside-diphosphate kinase (ATP:UDP), EC 2.7.4.6
   ATP(4-) + UDP(3-) <=> ADP(3-) + UTP(4-)  (cytoplasm)
   Genes: HGNC:20461 or HGNC:20567 or (HGNC:7849 and HGNC:7850) or HGNC:7851

6. nucleoside-diphosphate kinase (ATP:CDP), EC 2.7.4.6
   ATP(4-) + CDP(3-) <=> ADP(3-) + CTP(4-)  (cytoplasm)
   Genes: HGNC:20461 or HGNC:20567 or (HGNC:7849 and HGNC:7850) or HGNC:7851

7. nucleoside-diphosphate kinase (ATP:dTDP), EC 2.7.4.6
   ATP(4-) + dTDP(3-) <=> ADP(3-) + dTTP(4-)  (cytoplasm)
   Genes: HGNC:20461 or HGNC:20567 or (HGNC:7849 and HGNC:7850) or HGNC:7851

8. Nucleoside-diphosphate kinase (ATP:dGDP), EC 2.7.4.6
   ATP(4-) + dGDP(2-) <=> ADP(3-) + dGTP  (cytoplasm)
   Genes: HGNC:20461 or HGNC:20567 or (HGNC:7849 and HGNC:7850) or HGNC:7851

9. Nucleoside-diphosphate kinase (ATP:dUDP), EC 2.7.4.6
   ATP(4-) + dUDP(3-) <=> ADP(3-) + dUTP  (cytoplasm)
   Genes: HGNC:20461 or HGNC:20567 or (HGNC:7849 and HGNC:7850) or HGNC:7851

10. nucleoside-diphosphate kinase (ATP:dCDP), EC 2.7.4.6
   ATP(4-) + dCDP(3-) <=> ADP(3-) + dCTP  (cytoplasm)
   Genes: HGNC:20461 or HGNC:20567 or (HGNC:7849 and HGNC:7850) or HGNC:7851

11. Nucleoside-diphosphate kinase (ATP:dADP), EC 2.7.4.6
   ATP(4-) + dADP(3-) <=> ADP(3-) + dATP(4-)  (cytoplasm)
   Genes: HGNC:20461 or HGNC:20567 or (HGNC:7849 and HGNC:7850) or HGNC:7851

12. 5-nucleotidase (AMP), EC 3.1.3.5
   AMP(2-) + H2O => adenosine + phosphate  (cytoplasm)
   Genes: HGNC:17144 or HGNC:17818 or HGNC:17820 or HGNC:8022

13. Adenosine deaminase, EC 3.5.4.4
   adenosine + H2O + H+ => inosine + ammonium  (cytoplasm)
   Genes: HGNC:186

14. Deoxyadenosine deaminase, EC 3.5.4.4
   2'-deoxyadenosine + H2O + H+ => 2'-deoxyinosine + ammonium  (cytoplasm)
   Genes: HGNC:186

15. 5-nucleotidase (CMP), EC 3.1.3.5, 3.1.3.91
   CMP(2-) + H2O => cytidine + phosphate  (cytoplasm)
   Genes: HGNC:17144 or HGNC:17818 or HGNC:17820 or HGNC:8021 or HGNC:8022

16. 5-nucleotidase (dGMP), EC 3.1.3.5, 3.1.3.89
   dGMP(2-) + H2O => 2'-deoxyguanosine + phosphate  (cytoplasm)
   Genes: HGNC:17144 or HGNC:17818 or HGNC:17820 or HGNC:8021 or HGNC:8022

17. 5-nucleotidase (GMP), EC 3.1.3.5
   GMP(2-) + H2O => guanosine + phosphate  (cytoplasm)
   Genes: HGNC:17818 or HGNC:17820 or HGNC:8021 or HGNC:8022

Subsystem: Nucleotide Salvage Pathway